L-phenylalanine biosynthesis II in an organism or community that the file does not name
Subsystem of filtered-Reactions.tbl (DriesClose/Validation-PaRMMoSaHN), a genome-scale metabolic model of an organism or community that the file does not name. It holds 3 reactions and 2 genes.

- Chorismate → Prephenate in the cytosol. Chorismate pyruvatemutase (EC 5.4.99.5), encoded by BPNJPA_08455.
- Oxaloacetate + Pretyrosine ⇌ L-Aspartate + Prephenate in the cytosol. L-arogenate:2-oxoglutarate aminotransferase (EC 2.6.1.78), encoded by BPNJPA_14310.
- 2-Oxoglutarate + Pretyrosine ⇌ L-Glutamate + Prephenate in the cytosol. L-arogenate:2-oxoglutarate aminotransferase (EC 2.6.1.79), encoded by BPNJPA_14310.